One subsystem of SRR22360817_bin.7 (ParkinsonLab/Chicken_microbiome), a genome-scale metabolic model of an organism or community that the file does not name: 14 reactions and 1 gene.

reaction | equation | compartment | EC | gene rule | PMID
Butyryl-[acyl-carrier protein]:malonyl-CoA C-acyltransferase(decarboxylating, oxoacyl- and enoyl-reducing) | H+ + NADH + But-2-enoyl-[acyl-carrier protein] => NAD + Butyryl-ACP | cytosol | 1.3.1.9 | k141_24995_684_1568 | -
Tetradecanoyl-[acyl-carrier protein]:malonyl-CoA C-acyltransferase(decarboxylating, oxoacyl- and enoyl-reducing) | H+ + NADH + (2E)-Tetradecenoyl-[acp] => NAD + Myristoyl-ACP | cytosol | 1.3.1.9 | k141_24995_684_1568 | -
Dodecanoyl-[acyl-carrier protein]:malonyl-CoA C-acyltransferase(decarboxylating, oxoacyl- and enoyl-reducing) | H+ + NADH + (2E)-Dodecenoyl-[acp] => NAD + Dodecanoyl-ACP | cytosol | 1.3.1.9 | k141_24995_684_1568 | -
Octanoyl-[acyl-carrier protein]:malonyl-CoA C-acyltransferase(decarboxylating, oxoacyl- and enoyl-reducing) | H+ + NADH + (2E)-Octenoyl-[acp] => NAD + Octanoyl-ACP | cytosol | 1.3.1.9 | k141_24995_684_1568 | -
Hexanoyl-[acyl-carrier protein]:malonyl-CoA C-acyltransferase(decarboxylating, oxoacyl- and enoyl-reducing) | H+ + NADH + (2E)-Hexenoyl-[acp] => NAD + Hexanoyl-ACP | cytosol | 1.3.1.9 | k141_24995_684_1568 | -
Decanoyl-[acyl-carrier protein]:malonyl-CoA C-acyltransferase(decarboxylating, oxoacyl- and enoyl-reducing) | H+ + NADH + (2E)-Decenoyl-[acp] => NAD + Decanoyl-ACP | cytosol | 1.3.1.9 | k141_24995_684_1568 | -
Hexadecanoyl-[acyl-carrier protein]:malonyl-CoA C-acyltransferase(decarboxylating, oxoacyl- and enoyl-reducing) | H+ + NADH + (2E)-Hexadecenoyl-[acp] => NAD + hexadecanoyl-acp | cytosol | 1.3.1.9 | k141_24995_684_1568 | -
acyl-[acyl-carrier-protein]:NAD+ oxidoreductase | H+ + NADH + trans-2,3-Dehydroacyl-[acyl-carrier protein] => NAD + Acyl-[acyl-carrier protein] | cytosol | 1.3.1.9 | k141_24995_684_1568 | -
rxn07579 | H+ + NADH + (2E)-Octadecenoyl-[acp] => NAD + Stearoyl-[acyl-carrier protein] | cytosol | 1.3.1.9 | k141_24995_684_1568 | -
enoyl-[acyl-carrier-protein] reductase (NADH) (n-C12:1) | H+ + NADH + trans-3-cis-5-dodecenoyl-[acyl-carrier protein] <=> NAD + cis-dodec-5-enoyl-[acyl-carrier protein] | cytosol | 1.3.1.9 | k141_24995_684_1568 | -
enoyl-[acyl-carrier-protein] reductase (NADH) (n-C14:1) | H+ + NADH + trans-3-cis-7-myristoleoyl-[acyl-carrier protein] <=> NAD + Tetradecenoyl-ACP | cytosol | 1.3.1.9 | k141_24995_684_1568 | -
trans hexadecenoyl-[acp] reductase | H+ + NADH + (2E)-Hexadecenoyl-[acp] => NAD + Palmitoyl-ACP | cytosol | 1.3.1.9 | k141_24995_684_1568 | -
enoyl-[acyl-carrier-protein] reductase (NADH) (n-C16:1) | H+ + NADH + trans-3-cis-9-palmitoleoyl-[acyl-carrier protein] <=> NAD + Hexadecenoyl-ACP | cytosol | 1.3.1.9 | k141_24995_684_1568 | -
enoyl-[acyl-carrier-protein] reductase (NADH) (n-C18:1) | H+ + NADH + trans-3-cis-11-vacceoyl-[acyl-carrier protein] <=> NAD + Octadecenoyl-ACP | cytosol | 1.3.1.9 | k141_24995_684_1568 | -

Subsystem: 8-amino-7-oxononanoate biosynthesis IV